One subsystem of PC (cumbof/muODE), a genome-scale metabolic model of an organism or community that the file does not name: 5 reactions and 1 gene.

1. N-Carbamoyl-beta-alanine amidohydrolase, EC 3.5.1.6
   2 H+ + H2O + 3-Ureidopropanoate -> CO2 + NH3 + beta-Alanine  (cytosol)
   Genes: CP102288_1_1434
   KEGG R00905; MetaNetX MNXR96347

2. 3-Ureidoisobutyrate amidohydrolase, EC 3.5.1.6
   2 H+ + H2O + 3-Ureidoisobutyrate -> CO2 + NH3 + 3-Aminoisobutanoate  (cytosol)
   Genes: CP102288_1_1434

3. alpha-fluoro-beta-ureidopropionic acid amidohydrolase, EC 3.5.1.6
   2 H+ + H2O + 2-Fluoro-3-ureidopropionic acid -> CO2 + NH3 + alpha-Fluoro-beta-alanine  (cytosol)
   Genes: CP102288_1_1434
   KEGG R08228; MetaNetX MNXR95504

4. 3-Ureidoisobutyrate amidohydrolase, EC 3.5.1.6
   2 H+ + H2O + 3-Ureidoisobutyrate -> CO2 + NH3 + D-3-Amino-isobutanoate  (cytosol)
   Genes: CP102288_1_1434

5. 3-Ureidoisobutyrate amidohydrolase, EC 3.5.1.6
   2 H+ + H2O + 3-Ureidoisobutyrate -> CO2 + NH3 + L-3-Amino-isobutyrate  (cytosol)
   Genes: CP102288_1_1434

Subsystem: uracil degradation I (reductive)